One subsystem of SRR9220176.asm1 (Gibbons-Lab/2021_microbiome_course_data), a genome-scale metabolic model of an organism or community that the file does not name: 11 reactions and 16 genes.
The model file names no subsystems; reactions are grouped by the subsystem or pathway that their identifiers have in BiGG, VMH, KEGG or MetaCyc, so a group may be only a fragment of its pathway.

1. 4-hydroxy-L-threonine aldolase
   4-Hydroxy-L-threonine <-> Glycolaldehyde + Glycine  (cytosol)

2. Glycine hydroxymethyltransferase, reversible, EC 2.1.2.1
   L-Serine + 5,6,7,8-Tetrahydrofolate <-> Glycine + H2O + 5,10-Methylenetetrahydrofolate  (cytosol)
   Genes: k141_302_13

3. (S)-alpha-hydroxyglutarate dehydrogenase, EC 1.1.1.272, 1.1.1.399
   (S)-2-Hydroxyglutarate + NAD+ <-> 2-Oxoglutarate + H+ + NADH  (cytosol)
   Genes: k141_259_16

4. Glycerate kinase, EC 2.7.1.165, 2.7.1.31
   ATP + (R)-Glycerate -> D-Glycerate 2-phosphate + ADP + H+  (cytosol)
   Genes: k141_327_24 or k141_367_10

5. Homoserine dehydrogenase  NADH   irreversible, EC 1.1.1.3
   L-Aspartate 4-semialdehyde + H+ + NADH -> L-Homoserine + NAD+  (cytosol)
   Genes: k141_313_58

6. Phosphoglycerate dehydrogenase, EC 1.1.1.95
   3-Phospho-D-glycerate + NAD+ -> 3-Phosphohydroxypyruvate + H+ + NADH  (cytosol)
   Genes: k141_116_24 or k141_141_14 or k141_259_16 or (k141_141_14 and k141_259_16)

7. Phosphoserine transaminase, EC 2.6.1.52
   3-Phosphohydroxypyruvate + L-Glutamate -> 2-Oxoglutarate + O-Phospho-L-serine  (cytosol)
   Genes: k141_259_15

8. Phosphoserine phosphatase (L-serine), EC 3.1.3.3
   H2O + O-Phospho-L-serine -> Phosphate + L-Serine  (cytosol)
   Genes: k141_224_34 or k141_69_25

9. L-serine deaminase, EC 4.3.1.15, 4.3.1.17, 4.3.1.19
   L-Serine -> Ammonium + Pyruvate  (cytosol)
   Genes: k141_13_18 or k141_224_8 or (k141_13_17 and k141_13_18)

10. D-serine deaminase, EC 4.3.1.18
   D-Serine -> Ammonium + Pyruvate  (cytosol)
   Genes: k141_13_18

11. L-threonine dehydrogenase, EC 1.1.1.103
   NAD+ + L-Threonine -> L-2-Amino-3-oxobutanoate + H+ + NADH  (cytosol)
   Genes: k141_102_18 or k141_170_13 or k141_367_28

Subsystem: Glycine and Serine Metabolism